KBase model GCF_000017405.1: Benzoate degradation
Organism: Brucella anthropi ATCC 49188
5 reactions and 7 genes.
The model file names no subsystems; reactions are grouped by the subsystem or pathway that their identifiers have in BiGG, VMH, KEGG or MetaCyc, so a group may be only a fragment of its pathway.

1. (S)-3-Hydroxybutanoyl-CoA:NADP+ oxidoreductase, EC 1.1.1.157
   NADP + (S)-3-Hydroxybutyryl-CoA <=> NADPH + H+ + Acetoacetyl-CoA  (cytosol)
   Genes: OANT_RS24250 and OANT_RS05225

2. Protocatechuate:oxygen 3,4-oxidoreductase (decyclizing), EC 1.13.11.3
   O2 + Protocatechuate => 2 H+ + 3-Carboxy-cis,cis-muconate  (cytosol)
   Genes: OANT_RS19275 or OANT_RS19270

3. 2-Carboxy-2,5-dihydro-5-oxofuran-2-acetate lyase (decyclizing), EC 5.5.1.2
   4-Carboxymuconolactone <=> H+ + 3-Carboxy-cis,cis-muconate  (cytosol)
   Genes: OANT_RS19280

4. 4-Carboxymuconolactone carboxy-lyase, EC 4.1.1.44
   H+ + 4-Carboxymuconolactone => CO2 + 3-oxoadipate-enol-lactone  (cytosol)
   Genes: OANT_RS19265

5. 4-Carboxymethylbut-3-en-4-olide enol-lactonohydrolase, EC 3.1.1.24
   H2O + 3-oxoadipate-enol-lactone => H+ + 3-Oxoadipate  (cytosol)
   Genes: OANT_RS19260

Genes: OANT_RS24250, OANT_RS05225, OANT_RS19275, OANT_RS19270, OANT_RS19265, OANT_RS19280, OANT_RS19260